KBase model GCF_000471025.2: genome-scale metabolic model of Chlamydia gallinacea 08-1274/3

The model has 755 reactions, 745 metabolites and 277 genes. Metabolites by compartment: cytosol 679, extracellular space 66.
The model file names no subsystems; reactions are grouped by the subsystem or pathway that their identifiers have in BiGG, VMH, KEGG or MetaCyc, so a group may be only a fragment of its pathway.

Subsystems (reactions, genes):
- Reactions with no subsystem: 182, 120
- Exchange and demand reactions: 69, 0
- Transport: 44, 22
- Glycerophospholipid metabolism: 40, 7
- Fatty acid biosynthesis: 30, 8
- Pyrimidine metabolism: 25, 17
- Purine metabolism: 23, 7
- Porphyrin and chlorophyll metabolism: 21, 9
- Lipopolysaccharide biosynthesis: 18, 8
- Transport, Inner Membrane: 15, 5
- Glycolysis / Gluconeogenesis: 14, 12
- Terpenoid backbone biosynthesis: 12, 7
- Phenylalanine, tyrosine and tryptophan biosynthesis: 11, 6
- Pantothenate and CoA biosynthesis: 11, 2
- Ubiquinone and other terpenoid-quinone biosynthesis: 11, 1
- Pentose phosphate pathway: 10, 7
- Lipopolysaccharide Biosynthesis / Recycling: 10, 0
- Folate biosynthesis: 9, 3
- Riboflavin metabolism: 9, 5
- Nicotinate and nicotinamide metabolism: 8, 0
- Lysine biosynthesis: 7, 3
- Valine, leucine and isoleucine degradation: 7, 1
- Cofactor and Prosthetic Group Biosynthesis: 6, 3
- Glycine, serine and threonine metabolism: 6, 3
- Citrate cycle (TCA cycle): 6, 7
- Alanine, aspartate and glutamate metabolism: 6, 2
- Peptidoglycan biosynthesis: 5, 2
- Arginine and proline metabolism: 5, 1
- One carbon pool by folate: 5, 2
- Amino sugar and nucleotide sugar metabolism: 5, 5
- Nitrogen metabolism: 5, 0
- Cysteine and methionine metabolism: 5, 0
- Starch and sucrose metabolism: 4, 2
- Inorganic Ion Transport and Metabolism: 4, 4
- Streptomycin biosynthesis: 4, 0
- Histidine metabolism: 4, 0
- Oxidative Phosphorylation: 3, 5
- Vitamin B6 metabolism: 3, 1
- Valine, leucine and isoleucine biosynthesis: 3, 1
- Biotin metabolism: 3, 4
- Glyoxylate and dicarboxylate metabolism: 3, 1
- Thiamine metabolism: 3, 1
- Pyruvate metabolism: 3, 0
- Tryptophan metabolism: 3, 0
- Fatty Acid Degradation: 3, 0
- Lysine degradation: 2, 1
- Transport, Vacuolar: 2, 2
- Carbon fixation in photosynthetic organisms: 2, 2
- Phenylalanine metabolism: 2, 1
- Methane metabolism: 2, 1
- Citric Acid Cycle: 2, 3
- D-Glutamine and D-glutamate metabolism: 2, 2
- Glutathione metabolism: 2, 2
- long-chain fatty acid activation: 2, 1
- Sulfur metabolism: 2, 1
- Alternate Carbon Metabolism: 2, 1
- beta-Alanine metabolism: 2, 0
- Caffeine metabolism: 2, 0
- Fatty Acid Metabolism: 2, 0
- superpathway of chorismate metabolism: 2, 0
- Valine, leucine, and isoleucine metabolism: 2, 0
- Lipid A-core biosynthesis (E. coli K-12): 2, 0
- superpathway of (Kdo)2-lipid A biosynthesis: 1, 1
- (aminomethyl)phosphonate degradation: 1, 1
- superpathway of phospholipid biosynthesis I (bacteria): 1, 2
- Lipoic acid metabolism: 1, 1
- superoxide radicals degradation: 1, 1
- rubber biosynthesis: 1, 1
- heterolactic fermentation: 1, 1
- Butanoate metabolism: 1, 1
- aerobic respiration I (cytochrome c): 1, 3
- Carbon fixation pathways in prokaryotes: 1, 3
- superpathway of cytosolic glycolysis (plants), pyruvate dehydrogenase and TCA cycle: 1, 3
- Nucleotide Metabolism: 1, 2
- Fructose and mannose metabolism: 1, 1
- pentose phosphate pathway (oxidative branch) I: 1, 1
- Fatty acid activation: 1, 1
- Alanine and Aspartate Metabolism: 1, 0
- Transport, extracellular: 1, 0
- Threonine and Lysine Metabolism: 1, 0
- Toluene degradation: 1, 0
- Pentose and glucuronate interconversions: 1, 0
- L-lysine biosynthesis I: 1, 0
- L-glutamate degradation V (via hydroxyglutarate): 1, 0
- sedoheptulose bisphosphate bypass: 1, 0
- D-Alanine metabolism: 1, 0
- Synthesis and degradation of ketone bodies: 1, 0
- superpathway of purines degradation in plants: 1, 0
- hydrogen oxidation II (aerobic, NAD): 1, 0
- Channel-type facilitator: 1, 0
- Proline Metabolism: 1, 0
- C5-Branched dibasic acid metabolism: 1, 0
- Teichoic acid biosynthesis: 1, 0
- L-proline biosynthesis II (from arginine): 1, 0
- superpathway of branched chain amino acid biosynthesis: 1, 0
- Fatty acid synthesis: 1, 0
- Pyridoxine Metabolism: 1, 0
- Nucleotides and nucleic acids: 1, 0
- Taurine and hypotaurine metabolism: 1, 0
- UTP and CTP dephosphorylation II: 1, 0

Biomass reaction GramNegativeBiomass auto biomass: 35.5403 H2O + 40.1102 ATP + 0.00309647 NAD + 0.00309647 NADP + 0.00309647 CoA + 0.00309647 FAD + 0.00309647 Pyridoxal phosphate + 0.00309647 S-Adenosyl-L-methionine + 0.219088 L-Glutamate + 0.00309647 Heme + 0.00309647 Mn2+ + 0.50987 Glycine + 0.00309647 Zn2+ + 0.427934 L-Alanine + 0.135407 GTP + 0.285438 L-Lysine + 0.200831 L-Aspartate + 0.00309647 GSH + 0.00309647 Sulfate + 0.246697 L-Arginine + 0.0841036 CTP + 0.219088 L-Glutamine + 0.179456 L-Serine + 0.00309647 TPP + 0.00309647 Cu2+ + 0.127801 L-Methionine + 0.0908319 UTP + 0.00309647 Ca2+ + 0.0472019 L-Tryptophan + 0.154519 L-Phenylalanine + 0.120677 L-Tyrosine + 0.0761465 L-Cysteine + 0.00309647 Tetrahydrofolate + 0.00309647 Cl- + 0.375389 L-Leucine + 0.0199002 dATP + 0.00309647 Putrescine + 0.0792636 L-Histidine + 0.184355 L-Proline + 0.200831 L-Asparagine + 0.00309647 Co2+ + 0.352233 L-Valine + 0.211073 L-Threonine + 0.00309647 Calomide + 0.00309647 10-Formyltetrahydrofolate + 0.00309647 K+ + 0.00309647 Riboflavin + 0.0121452 dGTP + 0.00309647 Mg + 0.00309647 Spermidine + 0.241799 L-Isoleucine + 0.00309647 5-Methyltetrahydrofolate + 0.0121452 dCTP + 0.0199002 TTP + 0.00309647 Siroheme + 0.0250106 Bactoprenyl diphosphate + 0.00309647 Fe2+ + 0.00309647 fe3 + 0.00309647 ACP + 0.00309647 2-Demethylmenaquinone 8 + 0.0250106 core oligosaccharide lipid A + 0.00309647 Menaquinone 8 + 0.010648 phosphatidylethanolamine dioctadecanoyl + 0.010648 Phosphatidylglycerol dioctadecanoyl + 0.00309647 Ubiquinone-8 + 0.0250106 Peptidoglycan polymer (n subunits) + 0.010648 Diisoheptadecanoylphosphatidylethanolamine + 0.010648 Dianteisoheptadecanoylphosphatidylethanolamine + 0.010648 Diisoheptadecanoylphosphatidylglycerol + 0.010648 Dianteisoheptadecanoylphosphatidylglycerol + 0.010648 Stearoylcardiolipin (B. subtilis) + 0.010648 Isoheptadecanoylcardiolipin (B. subtilis) + 0.010648 Anteisoheptadecanoylcardiolipin (B. subtilis) + Protein biosynthesis + DNA replication + RNA transcription => 40 ADP + 39.9969 Phosphate + 0.484609 PPi + 40 H+ + 0.00309647 Dimethylbenzimidazole + 0.00309647 Cobinamide + Biomass + 0.00309647 apo-ACP + 0.0250106 Peptidoglycan polymer (n-1 subunits)